AGORA2 Campylobacter jejuni subsp jejuni 2008 1025: Bile acid metabolism
Organism: Campylobacter jejuni subsp jejuni 2008 1025
3 reactions and 1 gene.

1. Glycodeoxycholate hydrolysis by bile salt hydrolase (EC 3.5.1.24), periplasmatic (GDCABSHepp)
   Glycodeoxycholic Acid + H2O => deoxycholic acid + Glycine + H+  (periplasm)

2. rxn03289 (HC01459OR)
   3alpha,7alpha,12alpha,24-Tetrahydroxy-5beta-cholestanoyl-CoA + NAD+ <=> 3alpha,7alpha,12alpha-trihydroxy-24-oxo-5beta-cholestan-26-oyl-CoA(4-) + H+ + NADH  (cytosol)
   Genes: WP_002891138.1

3. Taurodeoxycholate hydrolysis by bile salt hydrolase (EC 3.5.1.24), periplasmatic (TDCABSHepp)
   H2O + Taurodeoxycholic acid => deoxycholic acid + Taurine  (periplasm)